Ochrobactrum_A_rhizosphaerae_MAG_03_testmultiplegenomes (TheMEMOLab/SalmonMicrobialGenomeAtlas_SMGA), a genome-scale metabolic model of an organism or community that the file does not name: subsystems with one or two reactions

Ascorbate and aldarate metabolism
1. 5-dehydro-4-deoxyglucarate aldolase (GLCRAL), EC 4.1.2.20
   5-Dehydro-4-deoxy-D-glucarate -> 2-Hydroxy-3-oxopropanoate + Pyruvate  (cytosol)
   Genes: Ochrobactrum_A_rhizosphaerae_MAG_03__testmultiplegenomes.RAST.CDS.3037
2. 2-dehydro-3-deoxyglucarate aldolase (EC 4.1.2.20) (2DH3DGLCA)
   2-Hydroxy-3-oxopropanoate + Pyruvate <-> 2-Dehydro-3-deoxy-D-glucarate  (cytosol)
   Genes: Ochrobactrum_A_rhizosphaerae_MAG_03__testmultiplegenomes.RAST.CDS.3037

Benzoate degradation
1. 3-oxoadipyl-CoA thiolase (3OXCOAT), EC 2.3.1.16, 2.3.1.174
   Coenzyme A + 3-Oxoadipyl-CoA -> Acetyl-CoA + Succinyl-CoA  (cytosol)
   Genes: Ochrobactrum_A_rhizosphaerae_MAG_03__testmultiplegenomes.RAST.CDS.2977

Aminobenzoate degradation
1. 4-Nitrophenyl phosphate phosphohydrolase (4NTPPH2)
   4-nitrophenyl phosphate(2-) + Water -> proton + hydrogenphosphate + 4-Hydroxynitrobenzene, p-Nitrophenol  (cytosol)
   Genes: Ochrobactrum_A_rhizosphaerae_MAG_03__testmultiplegenomes.RAST.CDS.2925
2. Acylamide aminohydrolase (BZAMAH)
   Benzamide + Water -> benzoate + Ammonium  (cytosol)
   Genes: Ochrobactrum_A_rhizosphaerae_MAG_03__testmultiplegenomes.RAST.CDS.1031

Caprolactam degradation
1. epsilon-Caprolactone lactonohydrolase (EPSLNCLLH)
   Water + hexano-6-lactone <-> 6-Hydroxyhexanoate + proton  (cytosol)
   Genes: Ochrobactrum_A_rhizosphaerae_MAG_03__testmultiplegenomes.RAST.CDS.1708 or Ochrobactrum_A_rhizosphaerae_MAG_03__testmultiplegenomes.RAST.CDS.3251

Nucleotide sugar metabolism
1. Glucose-1-Phosphate Thymidylyltransferase (G1PTT), EC 2.7.7.24
   dTTP + D-Glucose 1-phosphate + proton -> dTDP-glucose(2-) + Diphosphate  (cytosol)
2. DTDPglucose 4, 6-Dehydratase (TDPGDH), EC 4.2.1.46
   dTDP-glucose(2-) -> dTDP-4-dehydro-6-deoxy-alpha-D-glucose(2-) + Water  (cytosol)
   Genes: Ochrobactrum_A_rhizosphaerae_MAG_03__testmultiplegenomes.RAST.CDS.3634

Tetrahydrobiopterin metabolism
1. GTP Cyclohydrolase I (GTPCI), EC 3.5.4.16
   GTP + Water -> 7,8-dihydroneopterin 3-triphosphate(4-) + Formate + proton  (cytosol)
   Genes: Ochrobactrum_A_rhizosphaerae_MAG_03__testmultiplegenomes.RAST.CDS.52
2. Tetrahydrobiopterin-4A-Carbinolamine Dehydratase (THBPT4ACAMDASE)
   4a-hydroxytetrahydrobiopterin -> 6,7-dihydrobiopterin + Water  (cytosol)
   Genes: Ochrobactrum_A_rhizosphaerae_MAG_03__testmultiplegenomes.RAST.CDS.532

Miscellaneous
1. Carboxylic Acid Dissociation (H2CO3D)
   Carbon dioxide + Water <-> proton + Bicarbonate  (cytosol)
   Genes: Ochrobactrum_A_rhizosphaerae_MAG_03__testmultiplegenomes.RAST.CDS.1507

Geraniol degradation
1. 3-hydroxy-3-(4-methylpent-3-en-1-yl)glutaryl-CoA acetate-lyase (HMPGCOAAL)
   3-Hydroxy-3-(4-methylpent-3-en-1-yl)glutaryl-CoA <-> 7-Methyl-3-oxo-6-octenoyl-CoA + Acetate  (cytosol)
   Genes: Ochrobactrum_A_rhizosphaerae_MAG_03__testmultiplegenomes.RAST.CDS.2575

Oxidative phosphorylation
1. Inorganic Diphosphatase (PPA), EC 3.6.1.1
   Water + Diphosphate -> proton + 2 hydrogenphosphate  (cytosol)
   Genes: Ochrobactrum_A_rhizosphaerae_MAG_03__testmultiplegenomes.RAST.CDS.345 or Ochrobactrum_A_rhizosphaerae_MAG_03__testmultiplegenomes.RAST.CDS.162
2. Inorganic Triphosphatase (PPA2), EC 3.6.1.25
   Water + triphosphate(5-) -> proton + hydrogenphosphate + Diphosphate  (cytosol)

Histone phosphorylation
1. Protein-N(pai)-phosphohistidine:sugar N(pai)-phosphotransferase (PPHNPPT)
   galactitol + Protein N-pros-phosphohistidine -> Galactitol 1-phosphate + Protein histidine  (cytosol)
   Genes: Ochrobactrum_A_rhizosphaerae_MAG_03__testmultiplegenomes.RAST.CDS.1104 or Ochrobactrum_A_rhizosphaerae_MAG_03__testmultiplegenomes.RAST.CDS.1103 or Ochrobactrum_A_rhizosphaerae_MAG_03__testmultiplegenomes.RAST.CDS.1102

Carbon fixation in photosynthetic organisms
1. D-Ribulose 1,5-bisphosphate carboxy-lyase (dimerizing) (RBPC), EC 4.1.1.39
   Carbon dioxide + Water + D-Ribulose 1,5-bisphosphate <-> 2 3-Phospho-D-glycerate + 2 proton  (cytosol)
   Genes: Ochrobactrum_A_rhizosphaerae_MAG_03__testmultiplegenomes.RAST.CDS.443

Lipoate metabolism
1. RE1944 (RE1944C), EC 2.7.7.63, 6.3.1.20
   ATP + Lipoate <-> lipoyl-AMP(1-) + Diphosphate  (cytosol)
   Genes: Ochrobactrum_A_rhizosphaerae_MAG_03__testmultiplegenomes.RAST.CDS.934

Selenoamino acid metabolism
1. Selenomethionine Adenosyltransferase (SELMETAT), EC 2.5.1.6
   ATP + Water + selenomethionine -> hydrogenphosphate + Diphosphate + Se-Adenosylselenomethionine  (cytosol)
   Genes: Ochrobactrum_A_rhizosphaerae_MAG_03__testmultiplegenomes.RAST.CDS.3118